Glycine, serine and threonine metabolism - Xanthomonas oryzae pv. oryzae PXO86
KEGG pathway xoy00260
Organism: Xanthomonas oryzae pv. oryzae PXO86 (Prokaryotes > Bacteria > other Gammaproteobacteria > Xanthomonas)
Derived from the reference map by orthology, which does not show that the pathway is active here.
Class: Metabolism > Amino acid metabolism

Threonine biosynthesis, aspartate => homoserine => threonine (module M00018, complete in this genome)
1) L-Aspartate => 4-Phospho-L-aspartate. ATP + L-Aspartate <=> ADP + 4-Phospho-L-aspartate (R00480, EC 2.7.2.4). Catalysed by bifunctional aspartokinase / homoserine dehydrogenase 1: AZ54_12185; bifunctional diaminopimelate decarboxylase / aspartate kinase: AZ54_17300.
2) 4-Phospho-L-aspartate => L-Aspartate 4-semialdehyde. L-Aspartate 4-semialdehyde + Orthophosphate + NADP+ <=> 4-Phospho-L-aspartate + NADPH + H+ (R02291, EC 1.2.1.11). Catalysed by aspartate-semialdehyde dehydrogenase: AZ54_07535.
3) L-Aspartate 4-semialdehyde <=> L-Homoserine. L-Homoserine + NAD+ <=> L-Aspartate 4-semialdehyde + NADH + H+ (R01773, EC 1.1.1.3). Catalysed by bifunctional aspartokinase / homoserine dehydrogenase 1: AZ54_12185. Alternatively: L-Homoserine + NADP+ <=> L-Aspartate 4-semialdehyde + NADPH + H+ (R01775, EC 1.1.1.3). Catalysed by bifunctional aspartokinase / homoserine dehydrogenase 1: AZ54_12185.
4) L-Homoserine => O-Phospho-L-homoserine. ATP + L-Homoserine <=> ADP + O-Phospho-L-homoserine (R01771, EC 2.7.1.39). Catalysed by homoserine kinase: AZ54_12190.
5) O-Phospho-L-homoserine => L-Threonine. O-Phospho-L-homoserine + H2O <=> L-Threonine + Orthophosphate (R01466, EC 4.2.3.1). Catalysed by threonine synthase: AZ54_12215.

Glycine cleavage system (module M00621, complete in this genome)
1) Glycine + Lipoylprotein <=> [Protein]-S8-aminomethyldihydrolipoyllysine + CO2 (R03425, EC 1.4.4.2). Catalysed by glycine cleavage system P protein (glycine dehydrogenase): AZ54_05995.
2) [Protein]-S8-aminomethyldihydrolipoyllysine + Tetrahydrofolate <=> Dihydrolipoylprotein + 5,10-Methylenetetrahydrofolate + Ammonia (R04125, EC 2.1.2.10). Catalysed by glycine cleavage system T protein (aminomethyltransferase): gcvT (AZ54_15540).
3) Dihydrolipoylprotein => Lipoylprotein. Dihydrolipoylprotein + NAD+ <=> Lipoylprotein + NADH + H+ (R03815, EC 1.8.1.4). Catalysed by dihydrolipoyl dehydrogenase: AZ54_21175, AZ54_14275.
4) From the substrate of step 2: Glycine + Tetrahydrofolate => Ammonia + 5,10-Methylenetetrahydrofolate. Glycine + Tetrahydrofolate + NAD+ <=> 5,10-Methylenetetrahydrofolate + Ammonia + CO2 + NADH + H+ (R01221, EC 1.4.1.27). Catalysed by glycine cleavage system P protein (glycine dehydrogenase): AZ54_05995; dihydrolipoyl dehydrogenase: AZ54_21175, AZ54_14275; glycine cleavage system T protein (aminomethyltransferase): gcvT; glycine cleavage system H protein: AZ54_15535.

Cysteine biosynthesis, homocysteine + serine => cysteine (module M00338, complete in this genome)
1) L-Serine + L-Homocysteine => L-Cystathionine. L-Serine + L-Homocysteine <=> L-Cystathionine + H2O (R01290, EC 4.2.1.22). Catalysed by cystathionine beta-synthase: AZ54_20910.
2) L-Cystathionine <=> L-Cysteine. L-Cystathionine + H2O <=> L-Cysteine + Ammonia + 2-Oxobutanoate (R01001, EC 4.4.1.1). Catalysed by cystathionine gamma-lyase: AZ54_20905.

Serine biosynthesis, glycerate-3P => serine (module M00020, partly present)
1) 3-Phospho-D-glycerate <=> 3-Phosphonooxypyruvate. 3-Phospho-D-glycerate + NAD+ <=> 3-Phosphonooxypyruvate + NADH + H+ (R01513, EC 1.1.1.95). Catalysed by D-3-phosphoglycerate dehydrogenase / 2-oxoglutarate reductase: AZ54_24175, AZ54_11650.
2) 3-Phosphonooxypyruvate <=> O-Phospho-L-serine. O-Phospho-L-serine + 2-Oxoglutarate <=> 3-Phosphonooxypyruvate + L-Glutamate (R04173, EC 2.6.1.52). Catalysed by phosphoserine aminotransferase: AZ54_13150.
3) O-Phospho-L-serine => L-Serine. Reaction R00582. No gene is listed for this step.

Further reactions
* Glycine <=> L-Serine. 5,10-Methylenetetrahydrofolate + Glycine + H2O <=> Tetrahydrofolate + L-Serine (R00945, EC 2.1.2.1). Catalysed by glycine hydroxymethyltransferase: glyA (AZ54_04590).
* L-Serine => Pyruvate. L-Serine <=> Pyruvate + Ammonia (R00220, EC 4.3.1.17, 4.3.1.19). Catalysed by L-serine dehydratase: AZ54_15410; threonine dehydratase: AZ54_01105, AZ54_20110.
* L-Threonine <=> Glycine. L-Threonine <=> Glycine + Acetaldehyde (R00751, EC 4.1.2.48). Catalysed by threonine aldolase: AZ54_03565.
* Glycine <=> L-2-Amino-3-oxobutanoic acid. Acetyl-CoA + Glycine <=> CoA + L-2-Amino-3-oxobutanoic acid (R00371, EC 2.3.1.29). Catalysed by glycine C-acetyltransferase: AZ54_19670.
* Aminoacetone => Methylglyoxal. Aminoacetone + H2O + Oxygen <=> Methylglyoxal + Ammonia + Hydrogen peroxide (R02529, EC 1.4.3.4). Catalysed by monoamine oxidase: AZ54_18435.
* Glycine <=> L-Allothreonine. L-Allothreonine <=> Glycine + Acetaldehyde (R06171, EC 4.1.2.48). Catalysed by threonine aldolase: AZ54_03565.
* L-Threonine => 2-Oxobutanoate. L-Threonine <=> 2-Oxobutanoate + Ammonia (R00996, EC 4.3.1.19). Catalysed by threonine dehydratase: AZ54_01105, AZ54_20110.
* L-Threonine => L-2-Amino-3-oxobutanoic acid. L-Threonine + NAD+ <=> L-2-Amino-3-oxobutanoic acid + NADH + H+ (R01465, EC 1.1.1.103). Catalysed by threonine 3-dehydrogenase: tdh (AZ54_19640).
* L-Serine => L-Cysteine. L-Serine + Hydrogen sulfide <=> L-Cysteine + H2O (R00891, EC 4.2.1.22). Catalysed by cystathionine beta-synthase: AZ54_20910.
* L-Serine => Phosphatidylserine. CDP-diacylglycerol + L-Serine <=> CMP + Phosphatidylserine (R01800, EC 2.7.8.8). Catalysed by CDP-diacylglycerol---serine O-phosphatidyltransferase: AZ54_20740, AZ54_12050.
* L-Serine => L-Tryptophan. L-Serine + Indoleglycerol phosphate <=> L-Tryptophan + D-Glyceraldehyde 3-phosphate + H2O (R02722, EC 4.2.1.20). Catalysed by tryptophan synthase alpha chain: trpA (AZ54_07575); tryptophan synthase beta chain: AZ54_07565.
* D-Glycerate <=> Hydroxypyruvate. D-Glycerate + NAD+ <=> Hydroxypyruvate + NADH + H+ (R01388, EC 1.1.1.81). Catalysed by glyoxylate/hydroxypyruvate/2-ketogluconate reductase: AZ54_07530.
* D-Glycerate <=> Hydroxypyruvate. D-Glycerate + NADP+ <=> Hydroxypyruvate + NADPH + H+ (R01392, EC 1.1.1.79, 1.1.1.81). Catalysed by glyoxylate/hydroxypyruvate/2-ketogluconate reductase: AZ54_07530.
* D-Glycerate => 2-Phospho-D-glycerate. D-Glycerate + ATP <=> 2-Phospho-D-glycerate + ADP (R08572, EC 2.7.1.165). Catalysed by glycerate 2-kinase: AZ54_24385.
* 2-Phospho-D-glycerate <=> 3-Phospho-D-glycerate (R01518, EC 5.4.2.11). Catalysed by 2,3-bisphosphoglycerate-dependent phosphoglycerate mutase: gpmA (AZ54_17090).

Modules complete in this genome
* Cysteine biosynthesis, homocysteine + serine => cysteine (M00338)
* Threonine biosynthesis, aspartate => homoserine => threonine (M00018)
* Glycine cleavage system (M00621)
